A KEGG organism pathway
Organism: Acinetobacter baumannii BJAB0868 (Prokaryotes > Bacteria > other Gammaproteobacteria > Acinetobacter)
Projected from a reference pathway through KEGG orthologs, so not all of it need apply to this organism.
Only part of this genome's gene assignments is listed here.

## Reactions
  L-Glutamate => L-Glutamyl 5-phosphate. ATP + L-Glutamate <=> ADP + L-Glutamyl 5-phosphate (R00239, EC 2.7.2.11). Catalysed by glutamate 5-kinase: BJAB0868_02744.
  L-Glutamyl 5-phosphate => L-Glutamate 5-semialdehyde. L-Glutamate 5-semialdehyde + Orthophosphate + NADP+ <=> L-Glutamyl 5-phosphate + NADPH + H+ (R03313, EC 1.2.1.41). Catalysed by glutamate-5-semialdehyde dehydrogenase: BJAB0868_00548.

This pathway is Carbapenem biosynthesis - Acinetobacter baumannii BJAB0868.
KEGG pathway abaj00332
Class: Metabolism > Biosynthesis of other secondary metabolites

Carbapenems are broad-spectrum beta-lactam antibiotics, which are often considered as the antibiotics of last resort. A naturally occurring carbapenem, thienamycin, was first discovered in Streptomyces cattleya. This diagram shows how a simple carbapenem, carbapenem-3-carboxylate, is synthesized from malonyl-CoA and pyrroline-5-carboxylate. For structurally complex carbapenems, such as thienamycin, olivanic acid, epi-thienamycin and carbapenems of the OA-6129 group, uncertainty remains about the mechanism and timing for the inversion of the C-5 carbapenam bridgehead, the desaturation of the C-2/C-3 bond and the attachment of the C-2 and C-6 side chains.
